iIS312_Epimastigote (SBRG/bigg_models_data): *Transport, Peroxisomal
Organism: an organism or community that the file does not name
12 reactions.

- L Ornithine [glycosome] ⇌ L Ornithine [cytosol]. orn-L transport, no gene assigned.
- L Arginine [cytosol] ⇌ L Arginine [glycosome]. arginine transport, no gene assigned.
- Glycerol 3-phosphate [cytosol] ⇌ Glycerol 3-phosphate [glycosome]. glycerol-3-phosphate transport, glycosomal, no gene assigned.
- Reduced glutathione [cytosol] ⇌ Reduced glutathione [glycosome]. gthrd transport, no gene assigned.
- Oxaloacetate [glycosome] ⇌ Oxaloacetate [cytosol]. oxaloacetate transport, glycosomal, no gene assigned.
- L Asparagine [cytosol] ⇌ L Asparagine [glycosome]. L-asparagine transport glycosome, no gene assigned.
- Oxidized glutathione [cytosol] ⇌ Oxidized glutathione [glycosome]. gthox transport, no gene assigned.
- L Ribulose [cytosol] ⇌ L Ribulose [glycosome]. L-ribulose transport glycosomal, no gene assigned.
- L Ribulose 5 phosphate [cytosol] ⇌ L Ribulose 5 phosphate [glycosome]. L-ribulose 5-phosphate transport glycosomal, no gene assigned.
- Hydroxymethylglutaryl CoA [glycosome] ⇌ Hydroxymethylglutaryl CoA [cytosol]. Hydroxymethylglutaryl-CoA reversible glycosomal transport, no gene assigned.
- UDPglucose [cytosol] ⇌ UDPglucose [glycosome]. UDPglucose glycosome transport, no gene assigned.
- UDPgalactose [cytosol] ⇌ UDPgalactose [glycosome]. UDPgalactose glycosome transport, no gene assigned.